De Novo Triacylglycerol Biosynthesis TG(18:3(6Z,9Z,12Z)/20:0/20:0) (SMP0066916, PW067926)

Organism: Mus musculus
Category: Metabolic

Summary:
A triglyceride (TG, triacylglycerol, TAG, or triacylglyceride) is an ester derived from glycerol and three fatty acids. Triglycerides are the main constituents of body fat in humans and other animals, as well as vegetable fat. They are also present in the blood to enable the bidirectional transference of adipose fat and blood glucose from the liver, and are a major component of human skin oils (Wikipedia). De novo biosynthesis of triglycerides is also known as the phosphatidic acid pathway, and it is mainly associated with the liver and adipose tissue. All membrane-localized enzymes are coloured dark green in the image. First, dihydroxyacetone phosphate (or glycerone phosphate) from glycolysis is used by the cytosolic enzyme glycerol-3-phosphate dehydrogenase [NAD(+)] to synthesize sn-glycerol 3-phosphate. Second, the mitochondrial outer membrane enzyme glycerol-3-phosphate acyltransferase esterifies an acyl-group to the sn-1 position of sn-glycerol 3-phosphate to form 1-acyl-sn-glycerol 3-phosphate (lysophosphatidic acid or LPA). The next three steps are localized to the endoplasmic reticulum membrane. The enzyme 1-acyl-sn-glycerol-3-phosphate acyltransferase converts LPA into phosphatidic acid (1,2-diacyl-sn-glycerol 3-phosphate) by esterifying an acyl-group to the sn-2 position of the glycerol backbone. Next, magnesium-dependent phosphatidate phosphatase catalyzes the conversion of phosphatidic acid into diacylglycerol. Last, the enzyme diacylglycerol O-acyltransferase synthesizes triacylglycerol from diacylglycerol and a fatty acyl-CoA.

Reactions and transport:
1. NADH + Dihydroxyacetone phosphate + Hydrogen Ion => NAD + Glycerol 3-phosphate; catalysed by Glycerol-3-phosphate dehydrogenase [NAD(+)], cytoplasmic (Gpd1)
2. gamma-Linolenoyl-CoA + Glycerol 3-phosphate => Coenzyme A + LPA(18:3(6Z,9Z,12Z)/0:0); catalysed by Glycerol-3-phosphate acyltransferase 1, mitochondrial (Gpam)
3. Transport: LPA(18:3(6Z,9Z,12Z)/0:0) [Mitochondrial Outer Membrane] => LPA(18:3(6Z,9Z,12Z)/0:0) [Endoplasmic Reticulum Membrane]
4. Eicosanoyl-CoA + LPA(18:3(6Z,9Z,12Z)/0:0) => Coenzyme A + PA(18:3(6Z,9Z,12Z)/20:0); catalysed by 1-acyl-sn-glycerol-3-phosphate acyltransferase beta (Agpat2)
5. Water + PA(18:3(6Z,9Z,12Z)/20:0) => DG(18:3(6Z,9Z,12Z)/20:0/0:0) + Phosphate; catalysed by Phosphatidate phosphatase LPIN1 (Lpin1)
6. Eicosanoyl-CoA + DG(18:3(6Z,9Z,12Z)/20:0/0:0) => Coenzyme A + TG(18:3(6Z,9Z,12Z)/20:0/20:0); catalysed by Diacylglycerol O-acyltransferase 1 (Dgat1)

Linked pathways:
Glycolysis via Dihydroxyacetone phosphate

Proteins:
Diacylglycerol O-acyltransferase 1 (Dgat1, Q9Z2A7); Glycerol-3-phosphate acyltransferase 1, mitochondrial (Gpam, Q61586); Phosphatidate phosphatase LPIN1 (Lpin1, Q91ZP3); 1-acyl-sn-glycerol-3-phosphate acyltransferase beta (Agpat2, Q8K3K7); Glycerol-3-phosphate dehydrogenase [NAD(+)], cytoplasmic (Gpd1, P13707)

Metabolites:
Coenzyme A; DG(18:3(6Z,9Z,12Z)/20:0/0:0); Dihydroxyacetone phosphate; Eicosanoyl-CoA; Glycerol 3-phosphate; Hydrogen Ion; LPA(18:3(6Z,9Z,12Z)/0:0); NAD; NADH; PA(18:3(6Z,9Z,12Z)/20:0); Phosphate; TG(18:3(6Z,9Z,12Z)/20:0/20:0); Water; gamma-Linolenoyl-CoA